SRR22360833_bin.19 (ParkinsonLab/Chicken_microbiome): beta-alanine biosynthesis II
Organism: an organism or community that the file does not name
4 reactions and 1 gene.

reaction | equation | compartment | EC | gene rule | PMID
rxn00872_c0: Butanoyl-CoA:oxygen 2-oxidoreductase | Crotonyl-CoA + FADH2 → H+ + FAD + Butyryl-CoA | cytosol | 1.3.8.1 | k141_54609_322_1431 | -
rxn01923_c0: 2-Methylpropanoyl-CoA:oxygen 2,3-oxidoreductase | O2 + 2 Isobutyryl-CoA → 2 H2O + 2 Methacrylyl-CoA | cytosol | 1.3.8.1 | k141_54609_322_1431 | -
rxn02268_c0: (S)-2-methylbutanoyl-CoA:oxygen 2,3-oxidoreductase | O2 + 2 2-Methylbutyryl-CoA → 2 H2O + 2 Tiglyl-CoA | cytosol | 1.3.8.1 | k141_54609_322_1431 | -
rxn03251_c0: Hexanoyl-CoA:(acceptor) 2,3-oxidoreductase | H+ + FAD + Hexanoyl-CoA ⇌ FADH2 + (2E)-Hexenoyl-CoA | cytosol | 1.3.8.1 | k141_54609_322_1431 | -